Psychrobacter_sp_S7_bc06_testmultiplegenomes (TheMEMOLab/SalmonMicrobialGenomeAtlas_SMGA): Transport
Organism: an organism or community that the file does not name
111 reactions and 122 genes.
The model file names no subsystems; reactions are grouped by the subsystem or pathway that their identifiers have in BiGG, VMH, KEGG or MetaCyc, so a group may be only a fragment of its pathway.

1. phosphate transporting ATPase, EC 3.6.3.27, 3.A.1.7.-, 7.3.2.1
   ATP [cytosol] + H2O [cytosol] + Phosphate [extracellular space] => H+ [cytosol] + ADP [cytosol] + 2 Phosphate [cytosol]
   Genes: Psychrobacter_sp._S7_bc06__testmultiplegenomes.RAST.CDS.65 or Psychrobacter_sp._S7_bc06__testmultiplegenomes.RAST.CDS.66 or Psychrobacter_sp._S7_bc06__testmultiplegenomes.RAST.CDS.68 or Psychrobacter_sp._S7_bc06__testmultiplegenomes.RAST.CDS.67

2. Heme transport via ABC system
   ATP [cytosol] + H2O [cytosol] + Protoheme [extracellular space] => H+ [cytosol] + ADP [cytosol] + Phosphate [cytosol] + Protoheme [cytosol]
   Genes: Psychrobacter_sp._S7_bc06__testmultiplegenomes.RAST.CDS.2268 or Psychrobacter_sp._S7_bc06__testmultiplegenomes.RAST.CDS.2267 or Psychrobacter_sp._S7_bc06__testmultiplegenomes.RAST.CDS.2269 or Psychrobacter_sp._S7_bc06__testmultiplegenomes.RAST.CDS.2266

3. ATP phosphohydrolase polar amino acid importing, EC 3.6.3.21
   ATP [cytosol] + H2O [cytosol] + L-Aspartate [extracellular space] => H+ [cytosol] + ADP [cytosol] + Phosphate [cytosol] + L-Aspartate [cytosol]
   Genes: Psychrobacter_sp._S7_bc06__testmultiplegenomes.RAST.CDS.368 or Psychrobacter_sp._S7_bc06__testmultiplegenomes.RAST.CDS.366 or Psychrobacter_sp._S7_bc06__testmultiplegenomes.RAST.CDS.367 or Psychrobacter_sp._S7_bc06__testmultiplegenomes.RAST.CDS.365

4. TRANS RXNBWI 115637cemaizeexpL ASPARTATE
   L-Aspartate [extracellular space] + H+ [extracellular space] <=> H+ [cytosol] + L-Aspartate [cytosol]
   Genes: Psychrobacter_sp._S7_bc06__testmultiplegenomes.RAST.CDS.2278

5. sulfate transporting ATPase, EC 3.6.3.25
   ATP [cytosol] + H2O [cytosol] + Sulfate [extracellular space] => H+ [cytosol] + ADP [cytosol] + Phosphate [cytosol] + Sulfate [cytosol]
   Genes: Psychrobacter_sp._S7_bc06__testmultiplegenomes.RAST.CDS.1314 and Psychrobacter_sp._S7_bc06__testmultiplegenomes.RAST.CDS.1315 and (Psychrobacter_sp._S7_bc06__testmultiplegenomes.RAST.CDS.1317 or Psychrobacter_sp._S7_bc06__testmultiplegenomes.RAST.CDS.1318) and Psychrobacter_sp._S7_bc06__testmultiplegenomes.RAST.CDS.1316

6. sulfate transport in via proton symport, EC 2.A.53.-.-
   H+ [extracellular space] + Sulfate [extracellular space] <=> H+ [cytosol] + Sulfate [cytosol]
   Genes: Psychrobacter_sp._S7_bc06__testmultiplegenomes.RAST.CDS.2223 or Psychrobacter_sp._S7_bc06__testmultiplegenomes.RAST.CDS.2533

7. ornithine transport via ABC system, EC 3.6.3.21
   ATP [cytosol] + H2O [cytosol] + Ornithine [extracellular space] => H+ [cytosol] + ADP [cytosol] + Phosphate [cytosol] + Ornithine [cytosol]
   Genes: Psychrobacter_sp._S7_bc06__testmultiplegenomes.RAST.CDS.353

8. Urea ABC transport
   ATP [cytosol] + H2O [cytosol] + Urea [extracellular space] => H+ [cytosol] + ADP [cytosol] + Phosphate [cytosol] + Urea [cytosol]
   Genes: Psychrobacter_sp._S7_bc06__testmultiplegenomes.RAST.CDS.1251 or Psychrobacter_sp._S7_bc06__testmultiplegenomes.RAST.CDS.1253 or Psychrobacter_sp._S7_bc06__testmultiplegenomes.RAST.CDS.1250 or Psychrobacter_sp._S7_bc06__testmultiplegenomes.RAST.CDS.1249 or Psychrobacter_sp._S7_bc06__testmultiplegenomes.RAST.CDS.1252

9. putrescine transport via ABC system, EC 3.6.3.31
   ATP [cytosol] + H2O [cytosol] + Putrescine [extracellular space] => H+ [cytosol] + ADP [cytosol] + Phosphate [cytosol] + Putrescine [cytosol]
   Genes: Psychrobacter_sp._S7_bc06__testmultiplegenomes.RAST.CDS.255 or Psychrobacter_sp._S7_bc06__testmultiplegenomes.RAST.CDS.2323 or Psychrobacter_sp._S7_bc06__testmultiplegenomes.RAST.CDS.257 or Psychrobacter_sp._S7_bc06__testmultiplegenomes.RAST.CDS.256

10. Transport of putrescine extracellular
   H+ [extracellular space] + Putrescine [extracellular space] <=> H+ [cytosol] + Putrescine [cytosol]
   Genes: unknown gene

11. ATP phosphohydrolase polar amino acid importing, EC 3.6.3.21
   ATP [cytosol] + H2O [cytosol] + L-Histidine [extracellular space] => H+ [cytosol] + ADP [cytosol] + Phosphate [cytosol] + L-Histidine [cytosol]
   Genes: Psychrobacter_sp._S7_bc06__testmultiplegenomes.RAST.CDS.353 or Psychrobacter_sp._S7_bc06__testmultiplegenomes.RAST.CDS.1045 or Psychrobacter_sp._S7_bc06__testmultiplegenomes.RAST.CDS.1045 or Psychrobacter_sp._S7_bc06__testmultiplegenomes.RAST.CDS.1046

12. TRANS RXNBWI 115637cemaizeexpHIS
   H+ [extracellular space] + L-Histidine [extracellular space] <=> H+ [cytosol] + L-Histidine [cytosol]
   Genes: unknown gene

13. nickel transport via ABC system, EC 3.6.3.24, 7.2.2.i
   ATP [cytosol] + H2O [cytosol] + Nickel [extracellular space] => H+ [cytosol] + ADP [cytosol] + Phosphate [cytosol] + Nickel [cytosol]
   Genes: Psychrobacter_sp._S7_bc06__testmultiplegenomes.RAST.CDS.1365

14. thiosulfate transport via ABC system, EC 3.6.3.25, 7.3.2.d
   ATP [cytosol] + H2O [cytosol] + Thiosulfate [extracellular space] => H+ [cytosol] + ADP [cytosol] + Phosphate [cytosol] + Thiosulfate [cytosol]
   Genes: Psychrobacter_sp._S7_bc06__testmultiplegenomes.RAST.CDS.1314 or (Psychrobacter_sp._S7_bc06__testmultiplegenomes.RAST.CDS.1317 or Psychrobacter_sp._S7_bc06__testmultiplegenomes.RAST.CDS.1318)

15. D methionine transport via ABC system, EC 7.4.2.j
   ATP [cytosol] + H2O [cytosol] + D-Methionine [extracellular space] => H+ [cytosol] + ADP [cytosol] + Phosphate [cytosol] + D-Methionine [cytosol]
   Genes: Psychrobacter_sp._S7_bc06__testmultiplegenomes.RAST.CDS.2262 and Psychrobacter_sp._S7_bc06__testmultiplegenomes.RAST.CDS.2263

16. Vitamin ABC transport
   ATP [cytosol] + H2O [cytosol] + cbl3 [extracellular space] => H+ [cytosol] + ADP [cytosol] + Phosphate [cytosol] + cbl3 [cytosol]
   Genes: Psychrobacter_sp._S7_bc06__testmultiplegenomes.RAST.CDS.1232

17. ATP phosphohydrolase ferric ion transporting, EC 3.6.3.30, 7.2.2.e
   ATP [cytosol] + H2O [cytosol] + Iron (Fe3+) [extracellular space] => H+ [cytosol] + ADP [cytosol] + Phosphate [cytosol] + Iron (Fe3+) [cytosol]
   Genes: unknown gene

18. Uracil permease, EC 2.A.40.-.-
   H+ [extracellular space] + Uracil [extracellular space] <=> H+ [cytosol] + Uracil [cytosol]
   Genes: Psychrobacter_sp._S7_bc06__testmultiplegenomes.RAST.CDS.1185

19. TRANS RXN 187ce, EC 1.A.1.-.-
   Potassium [extracellular space] <=> Potassium [cytosol]
   Genes: Psychrobacter_sp._S7_bc06__testmultiplegenomes.RAST.CDS.261 or Psychrobacter_sp._S7_bc06__testmultiplegenomes.RAST.CDS.1707 or Psychrobacter_sp._S7_bc06__testmultiplegenomes.RAST.CDS.2628 or Psychrobacter_sp._S7_bc06__testmultiplegenomes.RAST.CDS.1501 or Psychrobacter_sp._S7_bc06__testmultiplegenomes.RAST.CDS.1384

20. ZN2t4
   H+ [extracellular space] + Potassium [extracellular space] + Zinc [cytosol] <=> H+ [cytosol] + Zinc [extracellular space] + Potassium [cytosol]
   Genes: Psychrobacter_sp._S7_bc06__testmultiplegenomes.RAST.CDS.2766

21. cadminum transport out via antiport
   H+ [extracellular space] + Potassium [extracellular space] + Cadmium [cytosol] <=> H+ [cytosol] + Cadmium [extracellular space] + Potassium [cytosol]
   Genes: Psychrobacter_sp._S7_bc06__testmultiplegenomes.RAST.CDS.2766

22. zinc transport via ABC system, EC 3.A.1.15.-, 7.2.2.s
   ATP [cytosol] + H2O [cytosol] + Zinc [extracellular space] => H+ [cytosol] + ADP [cytosol] + Phosphate [cytosol] + Zinc [cytosol]
   Genes: Psychrobacter_sp._S7_bc06__testmultiplegenomes.RAST.CDS.2524 or Psychrobacter_sp._S7_bc06__testmultiplegenomes.RAST.CDS.2527 or Psychrobacter_sp._S7_bc06__testmultiplegenomes.RAST.CDS.2526

23. TRANS RXNBWI 115525cemaizeexpNA plus
   2 H+ [cytosol] + Sodium [extracellular space] <=> 2 H+ [extracellular space] + Sodium [cytosol]
   Genes: Psychrobacter_sp._S7_bc06__testmultiplegenomes.RAST.CDS.1901 or Psychrobacter_sp._S7_bc06__testmultiplegenomes.RAST.CDS.1705 or Psychrobacter_sp._S7_bc06__testmultiplegenomes.RAST.CDS.64 or ((Psychrobacter_sp._S7_bc06__testmultiplegenomes.RAST.CDS.1644 or Psychrobacter_sp._S7_bc06__testmultiplegenomes.RAST.CDS.1588) and Psychrobacter_sp._S7_bc06__testmultiplegenomes.RAST.CDS.1021) or Psychrobacter_sp._S7_bc06__testmultiplegenomes.RAST.CDS.1021 or Psychrobacter_sp._S7_bc06__testmultiplegenomes.RAST.CDS.2597 or Psychrobacter_sp._S7_bc06__testmultiplegenomes.RAST.CDS.2281 or Psychrobacter_sp._S7_bc06__testmultiplegenomes.RAST.CDS.2267 or Psychrobacter_sp._S7_bc06__testmultiplegenomes.RAST.CDS.2269 or Psychrobacter_sp._S7_bc06__testmultiplegenomes.RAST.CDS.2266 or Psychrobacter_sp._S7_bc06__testmultiplegenomes.RAST.CDS.2268 or Psychrobacter_sp._S7_bc06__testmultiplegenomes.RAST.CDS.2573 or Psychrobacter_sp._S7_bc06__testmultiplegenomes.RAST.CDS.148

24. Alanine Sodium symporter
   L-Alanine [extracellular space] + Sodium [extracellular space] => L-Alanine [cytosol] + Sodium [cytosol]
   Genes: Psychrobacter_sp._S7_bc06__testmultiplegenomes.RAST.CDS.2423

25. TRANS RXNBWI 115637cemaizeexpL ALPHA ALANINE
   L-Alanine [extracellular space] + H+ [extracellular space] <=> H+ [cytosol] + L-Alanine [cytosol]
   Genes: Psychrobacter_sp._S7_bc06__testmultiplegenomes.RAST.CDS.2423

26. nonpolar amino acid transporting ATPase, EC 3.6.3.22
   ATP [cytosol] + H2O [cytosol] + L-Methionine [extracellular space] => H+ [cytosol] + ADP [cytosol] + Phosphate [cytosol] + L-Methionine [cytosol]
   Genes: (Psychrobacter_sp._S7_bc06__testmultiplegenomes.RAST.CDS.2262 and Psychrobacter_sp._S7_bc06__testmultiplegenomes.RAST.CDS.2263) or Psychrobacter_sp._S7_bc06__testmultiplegenomes.RAST.CDS.2261

27. TRANS RXNBWI 115637cemaizeexpMET
   H+ [extracellular space] + L-Methionine [extracellular space] <=> H+ [cytosol] + L-Methionine [cytosol]
   Genes: unknown gene

28. D glucose transport via PEP Pyr PTS
   D-Glucose [extracellular space] + Phosphoenolpyruvate [cytosol] => Pyruvate [cytosol] + D-Glucose 6-phosphate [cytosol]
   Genes: unknown gene

29. TRANS RXNBWI 115637cemaizeexpLEU
   H+ [extracellular space] + L-Leucine [extracellular space] <=> H+ [cytosol] + L-Leucine [cytosol]
   Genes: unknown gene

30. TRANS RXNBWI 115637cemaizeexpILE
   H+ [extracellular space] + L-Isoleucine [extracellular space] <=> H+ [cytosol] + L-Isoleucine [cytosol]
   Genes: unknown gene

31. folate transport via proton simport
   Folate [extracellular space] + H+ [extracellular space] <=> H+ [cytosol] + Folate [cytosol]
   Genes: unknown gene

32. TRANS RXNBWI 115637cemaizeexpTHR
   H+ [extracellular space] + L-Threonine [extracellular space] <=> H+ [cytosol] + L-Threonine [cytosol]
   Genes: unknown gene

33. TRANS RXNBWI 115637cemaizeexpTYR, EC 2.A.3.1.-
   H+ [extracellular space] + L-Tyrosine [extracellular space] <=> H+ [cytosol] + L-Tyrosine [cytosol]
   Genes: unknown gene

34. TRANS RXNBWI 115637cemaizeexpARG
   L-Arginine [extracellular space] + H+ [extracellular space] <=> H+ [cytosol] + L-Arginine [cytosol]
   Genes: unknown gene

35. TRANS RXNBWI 115637cemaizeexpPHE, EC 2.A.3.1.-
   H+ [extracellular space] + L-Phenylalanine [extracellular space] <=> H+ [cytosol] + L-Phenylalanine [cytosol]
   Genes: unknown gene

36. TRANS RXNBWI 115637cemaizeexpSER, EC 2.A.42.-.-
   H+ [extracellular space] + L-Serine [extracellular space] <=> H+ [cytosol] + L-Serine [cytosol]
   Genes: unknown gene

37. Pantothenate reversible transport via proton symport
   H+ [extracellular space] + pnto_R [extracellular space] <=> H+ [cytosol] + pnto_R [cytosol]
   Genes: unknown gene

38. Nicotinate transport Plasma membrane
   Nicotinate [extracellular space] <=> Nicotinate [cytosol]
   Genes: unknown gene

39. Inorganic phosphate transporter, EC 2.A.20.-.-
   H+ [cytosol] + Phosphate [cytosol] => H+ [extracellular space] + Phosphate [extracellular space]
   Genes: Psychrobacter_sp._S7_bc06__testmultiplegenomes.RAST.CDS.1793

40. TRANS RXNBWI 115401cemaizeexpOH
   H2O [extracellular space] <=> H2O [cytosol]
   Genes: unknown gene

41. TRANS RXN 173ce
   Ammonium [extracellular space] <=> Ammonium [cytosol]
   Genes: Psychrobacter_sp._S7_bc06__testmultiplegenomes.RAST.CDS.2536

42. CO2 transporter via diffusion
   CO2 [extracellular space] <=> CO2 [cytosol]
   Genes: unknown gene

43. TRANS RXNAVI 26568ce
   O2 [extracellular space] => O2 [cytosol]
   Genes: unknown gene

44. Transport of a ketoglutarate extracellular, EC 2.A.1.6.-
   2-Oxoglutarate [extracellular space] + H+ [extracellular space] <=> H+ [cytosol] + 2-Oxoglutarate [cytosol]
   Genes: Psychrobacter_sp._S7_bc06__testmultiplegenomes.RAST.CDS.2150

45. D alanine transport via proton symport, EC 2.A.3.1.-
   D-Alanine [extracellular space] + H+ [extracellular space] <=> H+ [cytosol] + D-Alanine [cytosol]
   Genes: Psychrobacter_sp._S7_bc06__testmultiplegenomes.RAST.CDS.2423

46. TRANS RXNBWI 115637cemaizeexpASN
   L-Asparagine [extracellular space] + H+ [extracellular space] <=> H+ [cytosol] + L-Asparagine [cytosol]
   Genes: unknown gene

47. calcium transport inout via proton antiporter, EC 2.A.19.-.-
   H+ [extracellular space] + Calcium [cytosol] <=> H+ [cytosol] + Calcium [extracellular space]
   Genes: Psychrobacter_sp._S7_bc06__testmultiplegenomes.RAST.CDS.177

48. ATP phosphohydrolase vitamin B12 importing, EC 3.6.3.33
   ATP [cytosol] + H2O [cytosol] + Cob II alamin C62H88CoN13O14P [extracellular space] => H+ [cytosol] + ADP [cytosol] + Phosphate [cytosol] + Cob II alamin C62H88CoN13O14P [cytosol]
   Genes: Psychrobacter_sp._S7_bc06__testmultiplegenomes.RAST.CDS.1232

49. Cadmium translocating P type ATPase, EC 3.6.3.3, 3.6.3.46, 3.A.3.-.-
   ATP [cytosol] + H2O [cytosol] + Cadmium [cytosol] => H+ [cytosol] + ADP [cytosol] + Phosphate [cytosol] + Cadmium [extracellular space]
   Genes: Psychrobacter_sp._S7_bc06__testmultiplegenomes.RAST.CDS.2740 or Psychrobacter_sp._S7_bc06__testmultiplegenomes.RAST.CDS.1972 or Psychrobacter_sp._S7_bc06__testmultiplegenomes.RAST.CDS.2785 or Psychrobacter_sp._S7_bc06__testmultiplegenomes.RAST.CDS.2771 or Psychrobacter_sp._S7_bc06__testmultiplegenomes.RAST.CDS.1034 or Psychrobacter_sp._S7_bc06__testmultiplegenomes.RAST.CDS.1279 or Psychrobacter_sp._S7_bc06__testmultiplegenomes.RAST.CDS.1037

50. oligopeptide transporting ATPase, EC 3.6.3.23, 3.A.1.5.-
   ATP [cytosol] + H2O [cytosol] + Cys Gly [extracellular space] => H+ [cytosol] + ADP [cytosol] + Phosphate [cytosol] + Cys Gly [cytosol]
   Genes: Psychrobacter_sp._S7_bc06__testmultiplegenomes.RAST.CDS.1939 or Psychrobacter_sp._S7_bc06__testmultiplegenomes.RAST.CDS.1941 or Psychrobacter_sp._S7_bc06__testmultiplegenomes.RAST.CDS.1937 or Psychrobacter_sp._S7_bc06__testmultiplegenomes.RAST.CDS.1938 or Psychrobacter_sp._S7_bc06__testmultiplegenomes.RAST.CDS.1940

51. Glycine betaine transport via proton symport reversible, EC 2.A.1.6.-
   Glycine betaine [extracellular space] + H+ [extracellular space] <=> H+ [cytosol] + Glycine betaine [cytosol]
   Genes: Psychrobacter_sp._S7_bc06__testmultiplegenomes.RAST.CDS.2560

52. TRANS RXNBWI 115637cemaizeexpGLY, EC 2.A.3.1.-
   Glycine [extracellular space] + H+ [extracellular space] <=> H+ [cytosol] + Glycine [cytosol]
   Genes: unknown gene

53. L lactate reversible transport via proton symport
   H+ [extracellular space] + L-Lactate [extracellular space] <=> H+ [cytosol] + L-Lactate [cytosol]
   Genes: Psychrobacter_sp._S7_bc06__testmultiplegenomes.RAST.CDS.1294

54. L methionine S oxide transport via ABC system
   ATP [cytosol] + H2O [cytosol] + L-Methionine Sulfoxide [extracellular space] => H+ [cytosol] + ADP [cytosol] + Phosphate [cytosol] + L-Methionine Sulfoxide [cytosol]
   Genes: Psychrobacter_sp._S7_bc06__testmultiplegenomes.RAST.CDS.2262 and Psychrobacter_sp._S7_bc06__testmultiplegenomes.RAST.CDS.2263

55. L methionine R oxide transport via ABC system
   ATP [cytosol] + H2O [cytosol] + L-methionine-R-sulfoxide [extracellular space] => H+ [cytosol] + ADP [cytosol] + Phosphate [cytosol] + L-methionine-R-sulfoxide [cytosol]
   Genes: Psychrobacter_sp._S7_bc06__testmultiplegenomes.RAST.CDS.2262 and Psychrobacter_sp._S7_bc06__testmultiplegenomes.RAST.CDS.2263

56. manganese transport in via proton symport, EC 2.A.55.-.-
   H+ [extracellular space] + Manganese [extracellular space] => H+ [cytosol] + Manganese [cytosol]
   Genes: unknown gene

57. nitrite transport in via proton symport reversible
   H+ [extracellular space] + Nitrite [extracellular space] <=> H+ [cytosol] + Nitrite [cytosol]
   Genes: Psychrobacter_sp._S7_bc06__testmultiplegenomes.RAST.CDS.1891

58. nitrate transport in via proton symport
   H+ [extracellular space] + Nitrate [extracellular space] => H+ [cytosol] + Nitrate [cytosol]
   Genes: Psychrobacter_sp._S7_bc06__testmultiplegenomes.RAST.CDS.1891

59. Nitrate reductase Ubiquinol 8 periplasm, EC 1.7.99.4
   2 H+ [cytosol] + Nitrate [cytosol] + Ubiquinol-8 [cytosol] => H2O [cytosol] + 2 H+ [extracellular space] + Nitrite [cytosol] + Ubiquinone-8 [cytosol]
   Genes: Psychrobacter_sp._S7_bc06__testmultiplegenomes.RAST.CDS.1894 and Psychrobacter_sp._S7_bc06__testmultiplegenomes.RAST.CDS.1893 and Psychrobacter_sp._S7_bc06__testmultiplegenomes.RAST.CDS.1895 and Psychrobacter_sp._S7_bc06__testmultiplegenomes.RAST.CDS.1892

60. Nitrate reductase Menaquinol 8 periplasm
   2 H+ [cytosol] + Nitrate [cytosol] + Menaquinol 8 [cytosol] => H2O [cytosol] + 2 H+ [extracellular space] + Nitrite [cytosol] + Menaquinone 8 [cytosol]
   Genes: Psychrobacter_sp._S7_bc06__testmultiplegenomes.RAST.CDS.1893 and Psychrobacter_sp._S7_bc06__testmultiplegenomes.RAST.CDS.1894 and Psychrobacter_sp._S7_bc06__testmultiplegenomes.RAST.CDS.1895 and Psychrobacter_sp._S7_bc06__testmultiplegenomes.RAST.CDS.1892

61. Nitrate reductase cytochrome c type 2 protons translocated
   3 H+ [extracellular space] + Nitrate [cytosol] + cytcr [cytosol] => H2O [cytosol] + Nitrite [cytosol] + cytcox [cytosol]
   Genes: Psychrobacter_sp._S7_bc06__testmultiplegenomes.RAST.CDS.1893 or Psychrobacter_sp._S7_bc06__testmultiplegenomes.RAST.CDS.1894 or Psychrobacter_sp._S7_bc06__testmultiplegenomes.RAST.CDS.1895 or Psychrobacter_sp._S7_bc06__testmultiplegenomes.RAST.CDS.1892

62. riboflavin transport in via proton symport
   H+ [extracellular space] + Riboflavin [extracellular space] <=> H+ [cytosol] + Riboflavin [cytosol]
   Genes: unknown gene

63. thymine transport inout via proton symport
   H+ [extracellular space] + Thymine [extracellular space] <=> H+ [cytosol] + Thymine [cytosol]
   Genes: Psychrobacter_sp._S7_bc06__testmultiplegenomes.RAST.CDS.1185

64. TRANS RXNBWI 115637cemaizeexpTRP, EC 2.A.3.1.-
   H+ [extracellular space] + L-Tryptophan [extracellular space] <=> H+ [cytosol] + L-Tryptophan [cytosol]
   Genes: unknown gene

65. TRANS RXNBWI 115637cemaizeexpVAL
   H+ [extracellular space] + L-Valine [extracellular space] <=> H+ [cytosol] + L-Valine [cytosol]
   Genes: unknown gene

66. 1 2 diacylglycerol transport via flipping periplasm to cytoplasm n C18 0
   1,2-Diacyl-sn-glycerol (dioctadecanoyl, n-C18:0) [extracellular space] => 1,2-Diacyl-sn-glycerol (dioctadecanoyl, n-C18:0) [cytosol]
   Genes: unknown gene

67. Adenosylcobalamin transport via ABC system periplasm, EC 3.6.3.33
   ATP [cytosol] + H2O [cytosol] + Adenosylcobalamin [extracellular space] => H+ [cytosol] + ADP [cytosol] + Phosphate [cytosol] + Adenosylcobalamin [cytosol]
   Genes: Psychrobacter_sp._S7_bc06__testmultiplegenomes.RAST.CDS.1232

68. D alanyl D alanine DalaDala transport via ABC system periplasm, EC 3.6.3.23
   ATP [cytosol] + H2O [cytosol] + D-Alanyl-D-alanine [extracellular space] => H+ [cytosol] + ADP [cytosol] + Phosphate [cytosol] + D-Alanyl-D-alanine [cytosol]
   Genes: Psychrobacter_sp._S7_bc06__testmultiplegenomes.RAST.CDS.1939 or Psychrobacter_sp._S7_bc06__testmultiplegenomes.RAST.CDS.1941 or Psychrobacter_sp._S7_bc06__testmultiplegenomes.RAST.CDS.1937 or Psychrobacter_sp._S7_bc06__testmultiplegenomes.RAST.CDS.1938 or Psychrobacter_sp._S7_bc06__testmultiplegenomes.RAST.CDS.1940

69. ABC 5 RXNcp, EC 3.6.3.33
   ATP [cytosol] + H2O [cytosol] + Cob(I)alamin [extracellular space] => H+ [cytosol] + ADP [cytosol] + Phosphate [cytosol] + Cob(I)alamin [cytosol]
   Genes: Psychrobacter_sp._S7_bc06__testmultiplegenomes.RAST.CDS.1232 and Psychrobacter_sp._S7_bc06__testmultiplegenomes.RAST.CDS.1386

70. TRANS RXN 99cp
   Choline [extracellular space] + H+ [extracellular space] <=> H+ [cytosol] + Choline [cytosol]
   Genes: (Psychrobacter_sp._S7_bc06__testmultiplegenomes.RAST.CDS.1619 or Psychrobacter_sp._S7_bc06__testmultiplegenomes.RAST.CDS.1025 or Psychrobacter_sp._S7_bc06__testmultiplegenomes.RAST.CDS.1618 or Psychrobacter_sp._S7_bc06__testmultiplegenomes.RAST.CDS.1923) or Psychrobacter_sp._S7_bc06__testmultiplegenomes.RAST.CDS.2560

71. Chlorideproton antiport
   H+ [cytosol] + 2 Chloride [extracellular space] => H+ [extracellular space] + 2 Chloride [cytosol]
   Genes: unknown gene

72. cobalt Co plus 2 transport via diffusion extracellular to periplasm
   Co2+ [cytosol] <=> Co2+ [extracellular space]
   Genes: Psychrobacter_sp._S7_bc06__testmultiplegenomes.RAST.CDS.725

73. L carnitine outward transport H plus antiport
   L-Carnitine [extracellular space] + H+ [extracellular space] <=> H+ [cytosol] + L-Carnitine [cytosol]
   Genes: Psychrobacter_sp._S7_bc06__testmultiplegenomes.RAST.CDS.2560

74. Cyanate transport via proton symport periplasm
   Cyanate [extracellular space] + H+ [extracellular space] <=> H+ [cytosol] + Cyanate [cytosol]
   Genes: Psychrobacter_sp._S7_bc06__testmultiplegenomes.RAST.CDS.1571

75. hydrogen transport via diffusion extracellular to periplasm
   Hydrogen [cytosol] <=> Hydrogen [extracellular space]
   Genes: unknown gene

76. Mercury Hg plus 2 ABC transporter periplasm
   ATP [cytosol] + H2O [cytosol] + Mercury charged 2 [cytosol] => H+ [cytosol] + ADP [cytosol] + Phosphate [cytosol] + Mercury charged 2 [extracellular space]
   Genes: Psychrobacter_sp._S7_bc06__testmultiplegenomes.RAST.CDS.1972 or Psychrobacter_sp._S7_bc06__testmultiplegenomes.RAST.CDS.2785 or Psychrobacter_sp._S7_bc06__testmultiplegenomes.RAST.CDS.2740 or Psychrobacter_sp._S7_bc06__testmultiplegenomes.RAST.CDS.1279 or Psychrobacter_sp._S7_bc06__testmultiplegenomes.RAST.CDS.1037 or Psychrobacter_sp._S7_bc06__testmultiplegenomes.RAST.CDS.2771 or Psychrobacter_sp._S7_bc06__testmultiplegenomes.RAST.CDS.1034

77. hydrogenase ubiquinone 8 2 protons periplasm, EC 1.18.99.1
   2 H+ [cytosol] + Hydrogen [cytosol] + Ubiquinone-8 [cytosol] => 2 H+ [extracellular space] + Ubiquinol-8 [cytosol]
   Genes: Psychrobacter_sp._S7_bc06__testmultiplegenomes.RAST.CDS.791

78. NMN permease periplasm
   NMN [extracellular space] <=> NMN [cytosol]
   Genes: Psychrobacter_sp._S7_bc06__testmultiplegenomes.RAST.CDS.1343 or Psychrobacter_sp._S7_bc06__testmultiplegenomes.RAST.CDS.2201

79. NADP transhydrogenase periplasm, EC 1.6.1.1
   2 H+ [extracellular space] + Nicotinamide adenine dinucleotide - reduced [cytosol] + Nicotinamide adenine dinucleotide phosphate [cytosol] => 2 H+ [cytosol] + Nicotinamide adenine dinucleotide [cytosol] + Nicotinamide adenine dinucleotide phosphate - reduced [cytosol]
   Genes: Psychrobacter_sp._S7_bc06__testmultiplegenomes.RAST.CDS.625 or Psychrobacter_sp._S7_bc06__testmultiplegenomes.RAST.CDS.626 or Psychrobacter_sp._S7_bc06__testmultiplegenomes.RAST.CDS.624 or Psychrobacter_sp._S7_bc06__testmultiplegenomes.RAST.CDS.979

80. Thiamine transporter
   H+ [extracellular space] + Thiamin [extracellular space] <=> H+ [cytosol] + Thiamin [cytosol]
   Genes: unknown gene

81. TRANS RXNBWI 115637cemaizeexpGLN
   L-Glutamine [extracellular space] + H+ [extracellular space] <=> H+ [cytosol] + L-Glutamine [cytosol]
   Genes: unknown gene

82. TRANS RXNBWI 115637cemaizeexpCYS
   L-Cysteine [extracellular space] + H+ [extracellular space] <=> H+ [cytosol] + L-Cysteine [cytosol]
   Genes: unknown gene

83. Biotin uptake
   Biotin [extracellular space] + H+ [extracellular space] <=> H+ [cytosol] + Biotin [cytosol]
   Genes: unknown gene

84. S adenosylmethionine permease SAM3
   S-Adenosyl-L-methionine [extracellular space] + H+ [extracellular space] <=> H+ [cytosol] + S-Adenosyl-L-methionine [cytosol]
   Genes: unknown gene

85. NADH dehydrogenase ubiquinone 8 35 protons, EC 1.6.5.3
   4.5 H+ [cytosol] + Nicotinamide adenine dinucleotide - reduced [cytosol] + Ubiquinone-8 [cytosol] => 3.5 H+ [extracellular space] + Nicotinamide adenine dinucleotide [cytosol] + Ubiquinol-8 [cytosol]
   Genes: Psychrobacter_sp._S7_bc06__testmultiplegenomes.RAST.CDS.669 and (Psychrobacter_sp._S7_bc06__testmultiplegenomes.RAST.CDS.668 or Psychrobacter_sp._S7_bc06__testmultiplegenomes.RAST.CDS.612) and Psychrobacter_sp._S7_bc06__testmultiplegenomes.RAST.CDS.673 and Psychrobacter_sp._S7_bc06__testmultiplegenomes.RAST.CDS.662 and Psychrobacter_sp._S7_bc06__testmultiplegenomes.RAST.CDS.664 and Psychrobacter_sp._S7_bc06__testmultiplegenomes.RAST.CDS.670 and Psychrobacter_sp._S7_bc06__testmultiplegenomes.RAST.CDS.662 and Psychrobacter_sp._S7_bc06__testmultiplegenomes.RAST.CDS.667 and Psychrobacter_sp._S7_bc06__testmultiplegenomes.RAST.CDS.661 and Psychrobacter_sp._S7_bc06__testmultiplegenomes.RAST.CDS.666 and Psychrobacter_sp._S7_bc06__testmultiplegenomes.RAST.CDS.672 and Psychrobacter_sp._S7_bc06__testmultiplegenomes.RAST.CDS.665 and Psychrobacter_sp._S7_bc06__testmultiplegenomes.RAST.CDS.660 and Psychrobacter_sp._S7_bc06__testmultiplegenomes.RAST.CDS.671

86. Tetradecanoate transport via proton symport
   H+ [extracellular space] + Tetradecanoate (n-C14:0) [extracellular space] => H+ [cytosol] + Tetradecanoate (n-C14:0) [cytosol]
   Genes: unknown gene

87. Lead Pb plus 2 ABC transporter
   ATP [cytosol] + H2O [cytosol] + Pb [cytosol] => H+ [cytosol] + ADP [cytosol] + Phosphate [cytosol] + Pb [extracellular space]
   Genes: Psychrobacter_sp._S7_bc06__testmultiplegenomes.RAST.CDS.1972 or Psychrobacter_sp._S7_bc06__testmultiplegenomes.RAST.CDS.2785 or Psychrobacter_sp._S7_bc06__testmultiplegenomes.RAST.CDS.2740 or Psychrobacter_sp._S7_bc06__testmultiplegenomes.RAST.CDS.1279 or Psychrobacter_sp._S7_bc06__testmultiplegenomes.RAST.CDS.1037 or Psychrobacter_sp._S7_bc06__testmultiplegenomes.RAST.CDS.2771 or Psychrobacter_sp._S7_bc06__testmultiplegenomes.RAST.CDS.1034

88. L cystine transport via ABC system, EC 3.A.1.3.-
   ATP [cytosol] + H2O [cytosol] + L Cystine [extracellular space] <=> H+ [cytosol] + ADP [cytosol] + Phosphate [cytosol] + L Cystine [cytosol]
   Genes: Psychrobacter_sp._S7_bc06__testmultiplegenomes.RAST.CDS.2032 or Psychrobacter_sp._S7_bc06__testmultiplegenomes.RAST.CDS.2033 or Psychrobacter_sp._S7_bc06__testmultiplegenomes.RAST.CDS.2034

89. Methane Transport
   Methane [extracellular space] <=> Methane [cytosol]
   Genes: unknown gene

90. Methanol diffusion
   Methanol [extracellular space] <=> Methanol [cytosol]
   Genes: unknown gene

91. phosphate ABC transporter permease protein
   H+ [cytosol] + Diphosphate [cytosol] => H+ [extracellular space] + Diphosphate [extracellular space]
   Genes: Psychrobacter_sp._S7_bc06__testmultiplegenomes.RAST.CDS.1793

92. transport of r 3 hydroxybutanoate extraorganism cytosolpassive
   (R)-3-Hydroxybutanoate [extracellular space] <=> (R)-3-Hydroxybutanoate [cytosol]
   Genes: Psychrobacter_sp._S7_bc06__testmultiplegenomes.RAST.CDS.901

93. Pyridoxal transport
   Pyridoxal [extracellular space] <=> Pyridoxal [cytosol]
   Genes: unknown gene

94. Gly Cys ABC transporters, EC 3.A.1.5.-
   ATP [cytosol] + H2O [cytosol] + glycys [extracellular space] => H+ [cytosol] + ADP [cytosol] + Phosphate [cytosol] + glycys [cytosol]
   Genes: Psychrobacter_sp._S7_bc06__testmultiplegenomes.RAST.CDS.2721 or Psychrobacter_sp._S7_bc06__testmultiplegenomes.RAST.CDS.2722

95. 2 Aminoethylphosphonate transport via ABC system
   ATP [cytosol] + H2O [cytosol] + 2 Aminoethyl phosphonate [extracellular space] => H+ [cytosol] + ADP [cytosol] + Phosphate [cytosol] + 2 Aminoethyl phosphonate [cytosol]
   Genes: Psychrobacter_sp._S7_bc06__testmultiplegenomes.RAST.CDS.1576 or Psychrobacter_sp._S7_bc06__testmultiplegenomes.RAST.CDS.1577 or Psychrobacter_sp._S7_bc06__testmultiplegenomes.RAST.CDS.1575

96. ATP phosphohydrolase polar amino acid importing, EC 3.6.3.21
   ATP [cytosol] + H2O [cytosol] + L-Glutamate [extracellular space] => H+ [cytosol] + ADP [cytosol] + Phosphate [cytosol] + L-Glutamate [cytosol]
   Genes: Psychrobacter_sp._S7_bc06__testmultiplegenomes.RAST.CDS.368 or Psychrobacter_sp._S7_bc06__testmultiplegenomes.RAST.CDS.366 or Psychrobacter_sp._S7_bc06__testmultiplegenomes.RAST.CDS.367 or Psychrobacter_sp._S7_bc06__testmultiplegenomes.RAST.CDS.365

97. TRANS RXNBWI 115637cemaizeexpGLT
   H+ [cytosol] + L-Glutamate [cytosol] => L-Glutamate [extracellular space] + H+ [extracellular space]
   Genes: Psychrobacter_sp._S7_bc06__testmultiplegenomes.RAST.CDS.2278

98. Na plus glutamate symport
   L-Glutamate [extracellular space] + Sodium [extracellular space] <=> L-Glutamate [cytosol] + Sodium [cytosol]
   Genes: Psychrobacter_sp._S7_bc06__testmultiplegenomes.RAST.CDS.346 or Psychrobacter_sp._S7_bc06__testmultiplegenomes.RAST.CDS.2278

99. ATP phosphohydrolase polar amino acid importing, EC 3.6.3.21
   ATP [cytosol] + H2O [cytosol] + L-Lysine [extracellular space] => H+ [cytosol] + ADP [cytosol] + Phosphate [cytosol] + L-Lysine [cytosol]
   Genes: Psychrobacter_sp._S7_bc06__testmultiplegenomes.RAST.CDS.353

100. L lysine transport out via proton antiport reversible
   H+ [extracellular space] + L-Lysine [cytosol] <=> H+ [cytosol] + L-Lysine [extracellular space]
   Genes: Psychrobacter_sp._S7_bc06__testmultiplegenomes.RAST.CDS.2580

101. nonpolar amino acid transporting ATPase, EC 3.6.3.22
   ATP [cytosol] + H2O [cytosol] + L-Proline [extracellular space] => H+ [cytosol] + ADP [cytosol] + Phosphate [cytosol] + L-Proline [cytosol]
   Genes: Psychrobacter_sp._S7_bc06__testmultiplegenomes.RAST.CDS.1045 or Psychrobacter_sp._S7_bc06__testmultiplegenomes.RAST.CDS.1045 or Psychrobacter_sp._S7_bc06__testmultiplegenomes.RAST.CDS.1046

102. Na plus Proline L symporter
   Sodium [extracellular space] + L-Proline [extracellular space] <=> L-Proline [cytosol] + Sodium [cytosol]
   Genes: Psychrobacter_sp._S7_bc06__testmultiplegenomes.RAST.CDS.924

103. TRANS RXNBWI 115637cemaizeexpPRO
   H+ [cytosol] + L-Proline [cytosol] => H+ [extracellular space] + L-Proline [extracellular space]
   Genes: unknown gene

104. spermidine transport via ABC system, EC 3.6.3.31
   ATP [cytosol] + H2O [cytosol] + Spermidine [extracellular space] => H+ [cytosol] + ADP [cytosol] + Phosphate [cytosol] + Spermidine [cytosol]
   Genes: Psychrobacter_sp._S7_bc06__testmultiplegenomes.RAST.CDS.255 or Psychrobacter_sp._S7_bc06__testmultiplegenomes.RAST.CDS.2323 or Psychrobacter_sp._S7_bc06__testmultiplegenomes.RAST.CDS.257 or Psychrobacter_sp._S7_bc06__testmultiplegenomes.RAST.CDS.256

105. spermidine transport in via proton antiport
   H+ [extracellular space] + Spermidine [cytosol] <=> H+ [cytosol] + Spermidine [extracellular space]
   Genes: unknown gene

106. Na plus malate symporter
   L-Malate [extracellular space] + Sodium [extracellular space] <=> L-Malate [cytosol] + Sodium [cytosol]
   Genes: Psychrobacter_sp._S7_bc06__testmultiplegenomes.RAST.CDS.2150

107. Maltose permease MAL31, EC 2.A.56.-.-
   H+ [cytosol] + L-Malate [cytosol] => H+ [extracellular space] + L-Malate [extracellular space]
   Genes: Psychrobacter_sp._S7_bc06__testmultiplegenomes.RAST.CDS.2150

108. Copper transporting ATPase, EC 3.6.3.-, 3.6.3.4, 3.A.3.-.-
   ATP [cytosol] + H2O [cytosol] + Copper [cytosol] => H+ [cytosol] + ADP [cytosol] + Phosphate [cytosol] + Copper [extracellular space]
   Genes: Psychrobacter_sp._S7_bc06__testmultiplegenomes.RAST.CDS.2771 or Psychrobacter_sp._S7_bc06__testmultiplegenomes.RAST.CDS.1034 or Psychrobacter_sp._S7_bc06__testmultiplegenomes.RAST.CDS.2785 or Psychrobacter_sp._S7_bc06__testmultiplegenomes.RAST.CDS.2740 or Psychrobacter_sp._S7_bc06__testmultiplegenomes.RAST.CDS.846 or Psychrobacter_sp._S7_bc06__testmultiplegenomes.RAST.CDS.1279 or Psychrobacter_sp._S7_bc06__testmultiplegenomes.RAST.CDS.1037 or Psychrobacter_sp._S7_bc06__testmultiplegenomes.RAST.CDS.1972

109. Copper transport via ABC system
   ATP [cytosol] + H2O [cytosol] + Copper [extracellular space] => H+ [cytosol] + ADP [cytosol] + Phosphate [cytosol] + Copper [cytosol]
   Genes: Psychrobacter_sp._S7_bc06__testmultiplegenomes.RAST.CDS.1034 or Psychrobacter_sp._S7_bc06__testmultiplegenomes.RAST.CDS.2771 or Psychrobacter_sp._S7_bc06__testmultiplegenomes.RAST.CDS.2785 or Psychrobacter_sp._S7_bc06__testmultiplegenomes.RAST.CDS.846 or Psychrobacter_sp._S7_bc06__testmultiplegenomes.RAST.CDS.2740 or Psychrobacter_sp._S7_bc06__testmultiplegenomes.RAST.CDS.1279 or Psychrobacter_sp._S7_bc06__testmultiplegenomes.RAST.CDS.1037 or Psychrobacter_sp._S7_bc06__testmultiplegenomes.RAST.CDS.1972

110. TRANS RXN 141ce, EC 1.A.35.-.-
   Magnesium [cytosol] <=> Magnesium [extracellular space]
   Genes: Psychrobacter_sp._S7_bc06__testmultiplegenomes.RAST.CDS.725

111. Mg2 plus importing ATPase, EC 3.6.3.2, 7.2.2.m
   ATP [cytosol] + H2O [cytosol] + Magnesium [extracellular space] => H+ [cytosol] + ADP [cytosol] + Phosphate [cytosol] + Magnesium [cytosol]
   Genes: unknown gene